One subsystem of AGORA2 Cutibacterium acnes SK137, a genome-scale metabolic model of Cutibacterium acnes SK137, version 2.01: 3 reactions and 3 genes.

reaction | equation | compartment | EC | gene rule | PMID
7alpha,12alpha-dihydroxy-3-oxochol-4-enoate hydro-lyase | 7alpha,12alpha-Dihydroxy-3-oxochol-4-enoate <-> H2O + 12alpha-Hydroxy-3-oxochola-4,6-dienoate | cytosol | - | WP_002520086.1 | -
Glycodeoxycholate hydrolysis by bile salt hydrolase (EC 3.5.1.24) | Glycodeoxycholic Acid + H2O -> deoxycholic acid + Glycine + H+ | extracellular space | - | WP_002535464.1 or WP_002520416.1 | -
Taurodeoxycholate hydrolysis by bile salt hydrolase (EC 3.5.1.24) | H2O + Taurodeoxycholic acid -> deoxycholic acid + Taurine | extracellular space | - | WP_002535464.1 or WP_002520416.1 | -

Genes: WP_002520086.1, WP_002535464.1, WP_002520416.1

Subsystem: Bile acid metabolism